Cyanoamino acid metabolism in Escherichia coli (strain B / BL21-DE3)
Subsystem of Path2Models BMID000000142338, a genome-scale metabolic model of Escherichia coli (strain B / BL21-DE3). It holds 11 reactions and 17 genes.
The model assigns no subsystems; reactions are grouped by the KEGG pathway of their KEGG reaction, so a group may be only a fragment of its pathway. Arrows are two-way because the pipeline did not curate directions.

1. 5,10-Methylenetetrahydrofolate:glycine hydroxymethyltransferase, EC 2.1.2.1
   (6R)-5,10-methylenetetrahydrofolate + H2O + glycine ⇌ L-serine + (6S)-5,6,7,8-tetrahydrofolate  (intracellular)
   Genes: ECD_02443 or ECD_02737 or MetaCyc_GIYE_2450_MONOMER
   KEGG R00945

2. (5-Glutamyl)-peptide:amino-acid 5-glutamyltransferase, EC 2.3.2.2
   H2O + gamma-Glutamyl-beta-cyanoalanine ⇌ H(+) + 3-cyano-L-alaninate + L-glutamate  (intracellular)
   Genes: ECD_03296
   KEGG R03970

3. gamma-Glutamyl-beta-aminopropiononitrile amidohydrolase, EC 2.3.2.2
   H2O + gamma-glutamyl-beta-aminopropiononitrile ⇌ β-aminopropionitrile + L-glutamate  (intracellular)
   Genes: ECD_03296
   KEGG R03971

4. RXN-5341.c, EC 3.2.1.21
   H2O + linamarin ⇌ beta-D-glucose + 2-hydroxy-2-methylpropanenitrile  (intracellular)
   Genes: ECD_02062 or MetaCyc_GIYE_1135_MONOMER or MetaCyc_GIYE_2059_MONOMER
   KEGG R10040

5. RXN-9674.c, EC 3.2.1.21
   beta-D-glucose + (2R)-2-hydroxy-2-methylbutanenitrile ⇌ lotaustralin + H2O  (intracellular)
   Genes: ECD_02062 or MetaCyc_GIYE_1135_MONOMER or MetaCyc_GIYE_2059_MONOMER
   KEGG R10039

6. RXN-9588.c, EC 3.2.1.-, 3.2.1.21
   H2O + dhurrin ⇌ beta-D-glucose + (S)-4-hydroxymandelonitrile  (intracellular)
   Genes: ECD_02062
   KEGG R10035

7. amygdalin beta-glucosidase, EC 3.2.1.117, 3.2.1.21
   H2O + (R)-amygdalin ⇌ (R)-prunasin + D-glucopyranose  (intracellular)
   Genes: ECD_02062
   KEGG R02985

8. (R)-Prunasin beta-D-glucohydrolase, EC 3.2.1.118, 3.2.1.21
   H2O + (R)-prunasin ⇌ mandelonitrile + D-glucopyranose  (intracellular)
   Genes: ECD_02062
   KEGG R02558

9. D-Mannitol:NAD+ 2-oxidoreductase, EC 4.2.1.66
   H2O + hydrogen cyanide ⇌ formamide  (intracellular)
   Genes: MetaCyc_GIYE_2904_MONOMER
   KEGG R01408

10. L-aspartate:ammonia ligase (AMP-forming), EC 6.3.1.1, 6.3.5.4
   H(+) + diphosphate(3-) + AMP + L-asparagine zwitterion ⇌ NH4(+) + ATP + L-aspartate(1-)  (intracellular)
   Genes: ECD_03628 or ECD_00631 or ECD_01736 or ECD_02787 or MetaCyc_GIYE_631_MONOMER or MetaCyc_GIYE_3649_MONOMER
   KEGG R00483

11. L-Asparagine amidohydrolase, EC 3.5.1.1, 3.5.1.38, 3.5.5.4
   NH4(+) + L-aspartate(1-) ⇌ L-asparagine zwitterion + H2O  (intracellular)
   Genes: ECD_01736 or ECD_02787 or ECD_00631 or ECD_03628 or MetaCyc_GIYE_831_MONOMER or MetaCyc_GIYE_1752_MONOMER or MetaCyc_GIYE_2808_MONOMER
   KEGG R00485

Genes: ECD_03628, ECD_00631, ECD_01736, ECD_02787, MetaCyc_GIYE_631_MONOMER, MetaCyc_GIYE_3649_MONOMER, MetaCyc_GIYE_831_MONOMER, MetaCyc_GIYE_1752_MONOMER, MetaCyc_GIYE_2808_MONOMER, ECD_02443, ECD_02737, MetaCyc_GIYE_2450_MONOMER, ECD_03296, ECD_02062, MetaCyc_GIYE_1135_MONOMER, MetaCyc_GIYE_2059_MONOMER, MetaCyc_GIYE_2904_MONOMER